Cardiolipin Biosynthesis CL(18:4(6Z,9Z,12Z,15Z)/16:0/18:1(9Z)/20:4(5Z,8Z,11Z,14Z)) (SMP0297204)

Organism: Mus musculus
Category: Metabolite Pathway / Metabolic

Description:
Cardiolipin (CL) is an important component of the inner mitochondrial membrane where it constitutes about 20% of the total lipid composition. It is essential for the optimal function of numerous enzymes that are involved in mitochondrial energy metabolism (Wikipedia). Cardiolipin biosynthesis occurs mainly in the mitochondria, but there also exists an alternative synthesis route for CDP-diacylglycerol that takes place in the endoplasmic reticulum. This second route may supplement this pathway. All membrane-localized enzymes are coloured dark green in the image. First, dihydroxyacetone phosphate (or glycerone phosphate) from glycolysis is used by the cytosolic enzyme glycerol-3-phosphate dehydrogenase [NAD(+)] to synthesize sn-glycerol 3-phosphate. Second, the mitochondrial outer membrane enzyme glycerol-3-phosphate acyltransferase esterifies an acyl-group to the sn-1 position of sn-glycerol 3-phosphate to form 1-acyl-sn-glycerol 3-phosphate (lysophosphatidic acid or LPA). Third, the enzyme 1-acyl-sn-glycerol-3-phosphate acyltransferase converts LPA into phosphatidic acid (PA or 1,2-diacyl-sn-glycerol 3-phosphate) by esterifying an acyl-group to the sn-2 position of the glycerol backbone. PA is then transferred to the inner mitochondrial membrane to continue cardiolipin synthesis. Fourth, magnesium-dependent phosphatidate cytidylyltransferase catalyzes the conversion of PA into CDP-diacylglycerol. Fifth, CDP-diacylglycerol--glycerol-3-phosphate 3-phosphatidyltransferase synthesizes phosphatidylglycerophosphate (PGP). Sixth, phosphatidylglycerophosphatase and protein-tyrosine phosphatase dephosphorylates PGP to form phosphatidylglycerol (PG). Last, cardiolipin synthase catalyzes the synthesis of cardiolipin by transferring a phosphatidyl group from a second CDP-diacylglycerol to PG. It requires a divalent metal cation cofactor.

Reactions among these elements:
1. Dihydroxyacetone phosphate + NADH => Glycerol 3-phosphate + NAD; catalysed by Glycerol-3-phosphate dehydrogenase [NAD(+)], cytoplasmic (Gpd1)
2. Stearidonoyl-CoA + Glycerol 3-phosphate => Coenzyme A + LysoPA(18:4(6Z,9Z,12Z,15Z)/0:0); catalysed by Glycerol-3-phosphate acyltransferase (Gpam)

Proteins:
Glycerol-3-phosphate dehydrogenase [NAD(+)], cytoplasmic (Gpd1, P13707); Glycerol-3-phosphate dehydrogenase [NAD(+)], cytoplasmic (Gpd1, Q5DTS5); 1-Acyl-sn-glycerol-3-phosphate acyltransferase epsilon (Agpat5, Q9D1E8); 1-acyl-sn-glycerol-3-phosphate acyltransferase epsilon (Agpat5, Q8CGN6); Phosphatidate cytidylyltransferase 2 (Cds2, Q99L43); Phosphatidate cytidylyltransferase 2 (Cds2, Q6NSU1); CDP-diacylglycerol--glycerol-3-phosphate 3-phosphatidyltransferase, mitochondrial (Pgs1, Q8BHF7); CDP-diacylglycerol--glycerol-3-phosphate 3-phosphatidyltransferase, mitochondrial (Pgs1, Q8R4R7); Phosphatidylglycerophosphatase and protein-tyrosine phosphatase 1 (Ptpmt1, Q66GT5); Phosphatidylglycerophosphatase and protein-tyrosine phosphatase 1 (Ptpmt1, Q9D622); Glycerol-3-phosphate acyltransferase; Cardiolipin synthase

Genes in the diagram:
Gpam, Crls1

Metabolites:
CDP-DG(18:1(9Z)/20:4(5Z,8Z,11Z,14Z)); Coenzyme A; Cytidine monophosphate; Cytidine triphosphate; Dihydroxyacetone phosphate; Glycerol 3-phosphate; Hydrogen Ion; LysoPA(18:4(6Z,9Z,12Z,15Z)/0:0); NAD; NADH; PA(18:4(6Z,9Z,12Z,15Z)/16:0); PG(16:0/16:0); Phosphate; Pyrophosphate; Stearidonoyl-CoA; Water

References:
PMID 3027100, PMID 3755721, PMID 3015943, PMID 1721057, PMID 16682971, PMID 16141072